Organism: Saccharomyces cerevisiae
Category: Metabolic

Description
The biosynthesis of cardiolipin (CL) begins in the endoplasmic reticulum. Glycerone phosphate interacts with an NADPH resulting in the release of NADP and glycerol 3-phosphate. Glycerol 3-phosphate reacts with glycerol-3-phosphate O-acyltransferase resulting in the release of 1-acyl-sn-glycerol 3-phosphate (lysophosphatidic acid or LysoPA). The resulting compound reacts with an acyl-CoA via lysophosphatidate acyltransferase, resulting in the release of a phosphatidic acid (PA or 1,2-diacyl-sn-glycerol 3-phosphate). Phosphatidic acid is transported to the mitochondrial outer membrane. Once in, it gets transported into the mitochondrial inner membrane. The phosphatidic acid reacts with cytidine triphosphate through a phosphatidate cytidyltransferase resulting in the release of a CDP-diacylglycerol (CDP-DG). The resulting compound reacts with a glycerol 3-phosphate through a CDP-diacylglycerol-glycerol-3-phosphate 3-phosphatidyltransferase resulting in the release of cytidine monophosphate and phosphatidylglycerophosphate (PGP). PGP reacts with phosphatidylglycerophosphatase GEP4 resulting in the release of phosphatidylglycerol (PG). PG reacts with a CDP-DG through a cardiolipin synthase resulting in the release of CL and cytidine monophosphate. Cardiolipin remodelling begins with the removal of an acyl chain to form 1-monolysocardiolipin (1-MLCL) via the lipase Cld1p. This is followed by the enzyme Taz1p transferring an acyl chain from a phospholipid (e.g. phosphatidylcholine) to reform cardiolipin.

Reactions
1. Hydrogen Ion + Glycerone phosphate + NADPH => NADP + Glycerol 3-phosphate
2. (2E)-Hexadecenoyl-CoA + Glycerol 3-phosphate => Coenzyme A + 1-palmitoylglycerol 3-phosphate; catalysed by Glycerol-3-phosphate O-acyltransferase (GPT2, SCT1)
3. Palmityl-CoA + 1-palmitoylglycerol 3-phosphate => Coenzyme A + PA(14:0/15:0); catalysed by oleoyl-CoA: lysophosphatidate acyltransferase (LOA1, ALE1, TGL4, SLC1, TGL5)
4. Transport: PA(14:0/15:0) [Mitochondrial Outer Membrane] => PA(14:0/15:0) [Inner Membrane]; transporter: Ups1/Mdm35p heterodimer (UPS1, MDM35)
5. Transport: PA(14:0/15:0) [Endoplasmic Reticulum] => PA(14:0/15:0) [Mitochondrial Outer Membrane]; transporter: ERMES COMPLEX (MMM1, MDM12, MDM10, MDM34)
6. Cytidine triphosphate + PA(14:0/15:0) + Hydrogen Ion => CDP-DG(14:0/15:0) + Pyrophosphate; catalysed by Phosphatidate cytidylyltransferase (CDS1, TAM41); EC 2.7.7.41
7. CDP-DG(14:0/15:0) + Glycerol 3-phosphate => Cytidine monophosphate + Hydrogen Ion + PGP(14:0/15:0); catalysed by CDP-diacylglycerol--glycerol-3-phosphate 3-phosphatidyltransferase (PGS1); EC 2.7.8.5
8. Water + PGP(14:0/15:0) => PG(14:0/15:0) + Phosphate; catalysed by Phosphatidylglycerophosphatase GEP4, mitochondrial (GEP4); EC 3.1.3.27
9. PG(14:0/15:0) + CDP-DG(16:0/25:1(11Z)) => Cytidine monophosphate + Hydrogen Ion + CL(14:0/15:0/16:0/25:1(11Z)); catalysed by Cardiolipin synthase (CMP-forming) (CRD1); EC 2.7.8.41
10. CL(14:0/15:0/16:0/25:1(11Z)) => CL(14:0/15:0/16:0/25:1(11Z)) (the change is not specified)
11. CL(14:0/15:0/16:0/25:1(11Z)) => 1-MLCL(0:0/14:0/15:0/16:0); catalysed by lipase Cldp1 (CENPK1137D_3078)
12. 1-MLCL(0:0/14:0/15:0/16:0) => 2-MLCL(14:0/15:0/16:0/0:0)
13. 2-MLCL(14:0/15:0/16:0/0:0) => 2-MLCL(14:0/15:0/16:0/0:0) (the change is not specified)
14. 2-MLCL(14:0/15:0/16:0/0:0) => CL(14:0/15:0/16:0/25:1(11Z)); catalysed by transacylase Taz1p (CENPK1137D_1833)

Proteins
Glycerol-3-phosphate O-acyltransferase 2 (GPT2, P36148); Glycerol-3-phosphate O-acyltransferase 1 (SCT1, P32784); acyl-CoA:lyso-phospholipid acyltransferase (ALE1, Q08548); Probable 1-acyl-sn-glycerol-3-phosphate acyltransferase (SLC1, P33333); Lipase 4 (TGL4, P36165); Lysophosphatidic acid:oleoyl-CoA acyltransferase 1 (LOA1, Q06508); Lipase 5 (TGL5, Q12043); CDP-diacylglycerol--glycerol-3-phosphate 3-phosphatidyltransferase (PGS1, P25578); Phosphatidate cytidylyltransferase, mitochondrial (TAM41, P53230); Phosphatidylglycerophosphatase GEP4, mitochondrial (GEP4, P38812); Protein UPS1, mitochondrial (UPS1, Q05776); Mitochondrial distribution and morphology protein 34 (MDM34, P53083); Phosphatidate cytidylyltransferase (CDS1, P38221); Mitochondrial distribution and morphology protein 35 (MDM35, O60200); Maintenance of mitochondrial morphology protein 1 (MMM1, P41800); Mitochondrial distribution and morphology protein 10 (MDM10, P18409); Mitochondrial distribution and morphology protein 12 (MDM12, Q92328); Cardiolipin synthase (CMP-forming) (CRD1, Q07560); lipase Cldp1 (CENPK1137D_3078, N1P9W4); transacylase Taz1p (CENPK1137D_1833, N1NWI7)

Metabolites
(2E)-Hexadecenoyl-CoA; 1-MLCL(0:0/14:0/15:0/16:0); 1-palmitoylglycerol 3-phosphate; 2-MLCL(14:0/15:0/16:0/0:0); CDP-DG(14:0/15:0); CDP-DG(16:0/25:1(11Z)); CL(14:0/15:0/16:0/25:1(11Z)); Coenzyme A; Cytidine monophosphate; Cytidine triphosphate; Glycerol 3-phosphate; Glycerone phosphate; Hydrogen Ion; NADP; NADPH; PA(14:0/15:0); PG(14:0/15:0); PGP(14:0/15:0); Palmityl-CoA; Phosphate; Pyrophosphate; Water

Pathway: Cardiolipin Biosynthesis CL(14:0/15:0/16:0/25:1(11Z)) (SMP0007881, PW008739)